Lysine metabolism in Bifidobacterium pseudolongum subsp. Pseudolongum DSM 20099
Subsystem of AGORA 1.03 Bifidobacterium pseudolongum subsp. Pseudolongum DSM 20099, a genome-scale metabolic model of Bifidobacterium pseudolongum subsp. Pseudolongum DSM 20099. It holds 11 reactions and 8 genes.

reaction | equation | compartment | EC | gene rule | PMID
ACCOALYS2: Lysine biosynthesis AAA pathway 2/AcetylCoA to Lysine | N2-Acetyl-L-aminoadipyl-delta-phosphate + NADPH → N2-Acetyl-L-aminoadipate semialdehyde + NADP+ + phosphate | cytosol | - | g.239965.CDS.1397 | -
DHDPS: dihydrodipicolinate synthase | L-Aspartate 4-semialdehyde + pyruvate → 2,3-Dihydrodipicolinate + 2 H2O + H+ | cytosol | - | - | -
DHDPRy: dihydrodipicolinate reductase (NADPH) | 2,3-Dihydrodipicolinate + H+ + NADPH → NADP+ + 2,3,4,5-Tetrahydrodipicolinate | cytosol | 1.3.1.26 | g.239965.CDS.1125 or g.239965.CDS.1125 | -
26DAPLLAT: L,L-diaminopimelate aminotransferase | LL-2,6-Diaminoheptanedioate + 2-Oxoglutarate ⇌ L-glutamate(1-) + H2O + H+ + 2,3,4,5-Tetrahydrodipicolinate | cytosol | - | - | -
SDPTA: succinyldiaminopimelate transaminase | 2-Oxoglutarate + N-Succinyl-LL-2,6-diaminoheptanedioate ⇌ L-glutamate(1-) + N-Succinyl-2-L-amino-6-oxoheptanedioate | cytosol | 2.6.1.17 | g.239965.CDS.122 or g.239965.CDS.188 | -
L2A6OD2s: 2,3,4,5-Tetrahydrodipicolinate conversion to L-2-Amino-6-oxopimelate (spontaneous) | H2O + H+ + 2,3,4,5-Tetrahydrodipicolinate → L-2-Amino-6-oxopimelate | cytosol | - | - | -
L2A6ODs: L-2-Amino-6-oxopimelate conversion to 2,3,4,5-Tetrahydrodipicolinate (spontaneous) | L-2-Amino-6-oxopimelate → H2O + H+ + 2,3,4,5-Tetrahydrodipicolinate | cytosol | - | unknown gene | -
THDPS: tetrahydrodipicolinate succinylase | H2O + Succinyl-CoA + 2,3,4,5-Tetrahydrodipicolinate → CoA + N-Succinyl-2-L-amino-6-oxoheptanedioate | cytosol | 2.3.1.117 | g.239965.CDS.838 or g.239965.CDS.838 | -
SDPDS: succinyl-diaminopimelate desuccinylase | H2O + N-Succinyl-LL-2,6-diaminoheptanedioate → LL-2,6-Diaminoheptanedioate + Succinate | cytosol | 3.5.1.18 | g.239965.CDS.1454 | -
DAPE: diaminopimelate epimerase | LL-2,6-Diaminoheptanedioate ⇌ meso-2,6-Diaminoheptanedioate | cytosol | 5.1.1.7 | g.239965.CDS.634 | -
DAPDC: diaminopimelate decarboxylase | meso-2,6-Diaminoheptanedioate + H+ → CO2 + L-lysinium(1+) | cytosol | 4.1.1.20 | g.239965.CDS.1001 | -